One subsystem of Path2Models BMID000000141875, a genome-scale metabolic model of Pseudomonas putida (strain KT2440): 3 reactions and 4 genes.
The model assigns no subsystems; reactions are grouped by the KEGG pathway of their KEGG reaction, so a group may be only a fragment of its pathway. Arrows are two-way because the pipeline did not curate directions.

- H(+) + NADH(2-) + retinal ⇌ all-trans-retinol + NAD(+) in the intracellular. retinol:NAD+ oxidoreductase (EC 1.1.1.1, 1.1.1.105), encoded by PP_1616 or PP_3839.
- H(+) + retinal + NADPH ⇌ all-trans-retinol + NADP(+) in the intracellular. retinol: NADP+ oxidoreductase (EC 1.1.1.-, 1.1.1.105, 1.1.1.300), encoded by PP_1616 or PP_3839.
- H2O + all-trans-retinyl palmitate ⇌ H(+) + palmitate + all-trans-retinol in the intracellular. retinyl-palmitate palmitohydrolase (EC 3.1.1.-, 3.1.1.1, 3.1.1.13, 3.1.1.21, 3.1.1.3, 3.1.1.64), encoded by MetaCyc_GIXO_374_MONOMER or MetaCyc_GIXO_1336_MONOMER.

Genes: PP_1616, PP_3839, MetaCyc_GIXO_374_MONOMER, MetaCyc_GIXO_1336_MONOMER

Subsystem: Retinol metabolism